Cardiolipin Biosynthesis CL(16:1(9Z)/20:0/20:3(5Z,8Z,11Z)/20:4(5Z,8Z,11Z,14Z)) (SMP0084327, PW085345)

Organism: Caenorhabditis elegans
Category: Metabolic

Reactions and transport
1. NADH + Dihydroxyacetone phosphate + Hydrogen Ion => NAD + Glycerol 3-phosphate; catalysed by Glycerol-3-phosphate dehydrogenase [NAD(+)], cytoplasmic (gpdh-2)
2. Palmitoleyl-CoA + Glycerol 3-phosphate => Coenzyme A + LPA(16:1(9Z)/0:0); catalysed by Probable glycerol-3-phosphate acyltransferase, mitochondrial (acl-6)
3. Eicosanoyl-CoA + LPA(16:1(9Z)/0:0) => Coenzyme A + PA(16:1(9Z)/20:0); catalysed by Putative 1-acyl-sn-glycerol-3-phosphate acyltransferase acl-1 (acl-1)
4. Transport: PA(16:1(9Z)/20:0) [Mitochondrial Outer Membrane] => PA(16:1(9Z)/20:0) [Mitochondrial Inner Membrane]
5. Cytidine triphosphate + PA(16:1(9Z)/20:0) => CDP-DG(16:1(9Z)/20:0) + Pyrophosphate; catalysed by Phosphatidate cytidylyltransferase (cdgs-1); EC 2.7.7.41
6. CDP-DG(16:1(9Z)/20:0) + Glycerol 3-phosphate => Cytidine monophosphate + PGP(16:1(9Z)/20:0); catalysed by CDP-diacylglycerol--glycerol-3-phosphate 3-phosphatidyltransferase (pgs-1); EC 2.7.8.5
7. Water + PGP(16:1(9Z)/20:0) => Phosphate + PG(16:1(9Z)/20:0); catalysed by Uncharacterized protein (F13D11.3)
8. CDP-DG(20:3(5Z,8Z,11Z)/20:4(5Z,8Z,11Z,14Z)) + PG(16:1(9Z)/20:0) => Cytidine monophosphate + CL(16:1(9Z)/20:0/20:3(5Z,8Z,11Z)/20:4(5Z,8Z,11Z,14Z)); catalysed by Probable cardiolipin synthase (CMP-forming) (crls-1)

Linked pathways
Glycolysis via Dihydroxyacetone phosphate

Proteins
Probable glycerol-3-phosphate dehydrogenase 2 (gpdh-2, P34517); Probable cardiolipin synthase (CMP-forming) (crls-1, O01916); Uncharacterized protein (F13D11.3, Q19388); CDP-diacylglycerol--glycerol-3-phosphate 3-phosphatidyltransferase (pgs-1, Q9BL79); Phosphatidate cytidylyltransferase (cdgs-1, P53439); Putative 1-acyl-sn-glycerol-3-phosphate acyltransferase acl-1 (acl-1, Q93841); Probable glycerol-3-phosphate acyltransferase, mitochondrial (acl-6, Q22949)

Metabolites
CDP-DG(16:1(9Z)/20:0); CDP-DG(20:3(5Z,8Z,11Z)/20:4(5Z,8Z,11Z,14Z)); CL(16:1(9Z)/20:0/20:3(5Z,8Z,11Z)/20:4(5Z,8Z,11Z,14Z)); Coenzyme A; Cytidine monophosphate; Cytidine triphosphate; Dihydroxyacetone phosphate; Eicosanoyl-CoA; Glycerol 3-phosphate; Hydrogen Ion; LPA(16:1(9Z)/0:0); NAD; NADH; PA(16:1(9Z)/20:0); PG(16:1(9Z)/20:0); PGP(16:1(9Z)/20:0); Palmitoleyl-CoA; Phosphate; Pyrophosphate; Water

Description
Cardiolipin (CL) is an important component of the inner mitochondrial membrane where it constitutes about 20% of the total lipid composition. It is essential for the optimal function of numerous enzymes that are involved in mitochondrial energy metabolism (Wikipedia). Cardiolipin biosynthesis occurs mainly in the mitochondria, but there also exists an alternative synthesis route for CDP-diacylglycerol that takes place in the endoplasmic reticulum. This second route may supplement this pathway. All membrane-localized enzymes are coloured dark green in the image. First, dihydroxyacetone phosphate (or glycerone phosphate) from glycolysis is used by the cytosolic enzyme glycerol-3-phosphate dehydrogenase [NAD(+)] to synthesize sn-glycerol 3-phosphate. Second, the mitochondrial outer membrane enzyme glycerol-3-phosphate acyltransferase esterifies an acyl-group to the sn-1 position of sn-glycerol 3-phosphate to form 1-acyl-sn-glycerol 3-phosphate (lysophosphatidic acid or LPA). Third, the enzyme 1-acyl-sn-glycerol-3-phosphate acyltransferase converts LPA into phosphatidic acid (PA or 1,2-diacyl-sn-glycerol 3-phosphate) by esterifying an acyl-group to the sn-2 position of the glycerol backbone. PA is then transferred to the inner mitochondrial membrane to continue cardiolipin synthesis. Fourth, magnesium-dependent phosphatidate cytidylyltransferase catalyzes the conversion of PA into CDP-diacylglycerol. Fifth, CDP-diacylglycerol--glycerol-3-phosphate 3-phosphatidyltransferase synthesizes phosphatidylglycerophosphate (PGP). Sixth, phosphatidylglycerophosphatase and protein-tyrosine phosphatase dephosphorylates PGP to form phosphatidylglycerol (PG). Last, cardiolipin synthase catalyzes the synthesis of cardiolipin by transferring a phosphatidyl group from a second CDP-diacylglycerol to PG.